One subsystem of model (SysBioChalmers/EnzymeConstrained_humanModels), a genome-scale metabolic model of Homo sapiens: 2696 reactions and 572 genes (part 2 of 15).

150. HMR_6134
   dehydroepiandrosterone sulfate [extracellular] + HCO3- [cytosol] + S-glutathionyl-2-4-dinitrobenzene [cytosol] <=> dehydroepiandrosterone sulfate [cytosol] + HCO3- [extracellular] + S-glutathionyl-2-4-dinitrobenzene [extracellular]
   Genes: SLCO1B1
   Evidence: PMID 14579113, 11076396

151. HMR_6135
   dehydroepiandrosterone sulfate [extracellular] + HCO3- [cytosol] + S-glutathionyl-ethacrynic acid [cytosol] <=> dehydroepiandrosterone sulfate [cytosol] + HCO3- [extracellular] + S-glutathionyl-ethacrynic acid [extracellular]
   Genes: SLCO1B1
   Evidence: PMID 14579113, 11076396

152. HMR_7951
   dehydroepiandrosterone sulfate [cytosol] <=> dehydroepiandrosterone sulfate [endoplasmic reticulum]

153. Dhea Transport by ABCa11
   ATP [cytosol] + dehydroepiandrosterone sulfate [cytosol] + H2O [cytosol] => ADP [cytosol] + dehydroepiandrosterone sulfate [extracellular] + H+ [cytosol] + Pi [cytosol]
   Genes: ABCC11

154. HMR_6249
   dehydroepiandrosterone sulfate [extracellular] => dehydroepiandrosterone sulfate [cytosol]
   Genes: ABCC11 or SLCO2B1
   Evidence: PMID 12883891, 12856180, 11023036, 1554704, 18021224, 4553030, 793184, 8725559, 8781017, 12739169

155. HMR_8847
   dehydroepiandrosterone sulfate [extracellular] + HCO3- [cytosol] => dehydroepiandrosterone sulfate [cytosol] + HCO3- [extracellular]
   Genes: SLCO1A2 or SLCO1B3 or SLCO1B1 or SLCO2B1

156. HMR_6139
   glutathionyl-leukotriene C4 [cytosol] + HCO3- [cytosol] + LTD4 [extracellular] <=> glutathionyl-leukotriene C4 [extracellular] + HCO3- [extracellular] + LTD4 [cytosol]
   Genes: SLCO1B1
   Evidence: PMID 14579113, 11076396

157. HMR_6145
   glutathionyl-leukotriene C4 [cytosol] + HCO3- [cytosol] + thromboxane B2 [extracellular] <=> glutathionyl-leukotriene C4 [extracellular] + HCO3- [extracellular] + thromboxane B2 [cytosol]
   Genes: SLCO1B1
   Evidence: PMID 14579113, 11076396

158. HMR_6148
   glutathionyl-leukotriene C4 [cytosol] + HCO3- [cytosol] + leukotriene A4 [extracellular] <=> glutathionyl-leukotriene C4 [extracellular] + HCO3- [extracellular] + leukotriene A4 [cytosol]
   Genes: SLCO1B1
   Evidence: PMID 14579113, 11076396

159. HMR_6151
   glutathionyl-leukotriene C4 [cytosol] + HCO3- [cytosol] + leukotriene B4 [extracellular] <=> glutathionyl-leukotriene C4 [extracellular] + HCO3- [extracellular] + leukotriene B4 [cytosol]
   Genes: SLCO1B1
   Evidence: PMID 14579113, 11076396

160. HMR_6154
   glutathionyl-leukotriene C4 [cytosol] + HCO3- [cytosol] + leukotriene E4 [extracellular] <=> glutathionyl-leukotriene C4 [extracellular] + HCO3- [extracellular] + leukotriene E4 [cytosol]
   Genes: SLCO1B1
   Evidence: PMID 14579113, 11076396

161. HMR_6157
   glutathionyl-leukotriene C4 [cytosol] + HCO3- [cytosol] + leukotriene F4 [extracellular] <=> glutathionyl-leukotriene C4 [extracellular] + HCO3- [extracellular] + leukotriene F4 [cytosol]
   Genes: SLCO1B1
   Evidence: PMID 14579113, 11076396

162. HMR_6163
   glutathionyl-leukotriene C4 [cytosol] + HCO3- [cytosol] + prostaglandin A1 [extracellular] <=> glutathionyl-leukotriene C4 [extracellular] + HCO3- [extracellular] + prostaglandin A1 [cytosol]
   Genes: SLCO1B1
   Evidence: PMID 14579113, 11076396

163. HMR_6166
   glutathionyl-leukotriene C4 [cytosol] + HCO3- [cytosol] + prostaglandin A2 [extracellular] <=> glutathionyl-leukotriene C4 [extracellular] + HCO3- [extracellular] + prostaglandin A2 [cytosol]
   Genes: SLCO1B1
   Evidence: PMID 14579113, 11076396

164. HMR_6169
   glutathionyl-leukotriene C4 [cytosol] + HCO3- [cytosol] + prostaglandin B1 [extracellular] <=> glutathionyl-leukotriene C4 [extracellular] + HCO3- [extracellular] + prostaglandin B1 [cytosol]
   Genes: SLCO1B1
   Evidence: PMID 14579113, 11076396

165. HMR_6172
   glutathionyl-leukotriene C4 [cytosol] + HCO3- [cytosol] + prostaglandin B2 [extracellular] <=> glutathionyl-leukotriene C4 [extracellular] + HCO3- [extracellular] + prostaglandin B2 [cytosol]
   Genes: SLCO1B1
   Evidence: PMID 14579113, 11076396

166. HMR_6175
   glutathionyl-leukotriene C4 [cytosol] + HCO3- [cytosol] + prostaglandin C1 [extracellular] <=> glutathionyl-leukotriene C4 [extracellular] + HCO3- [extracellular] + prostaglandin C1 [cytosol]
   Genes: SLCO1B1
   Evidence: PMID 14579113, 11076396

167. HMR_6178
   glutathionyl-leukotriene C4 [cytosol] + HCO3- [cytosol] + prostaglandin C2 [extracellular] <=> glutathionyl-leukotriene C4 [extracellular] + HCO3- [extracellular] + prostaglandin C2 [cytosol]
   Genes: SLCO1B1
   Evidence: PMID 14579113, 11076396

168. HMR_6181
   glutathionyl-leukotriene C4 [cytosol] + HCO3- [cytosol] + prostaglandin D1 [extracellular] <=> glutathionyl-leukotriene C4 [extracellular] + HCO3- [extracellular] + prostaglandin D1 [cytosol]
   Genes: SLCO1B1
   Evidence: PMID 14579113, 11076396

169. HMR_6184
   glutathionyl-leukotriene C4 [cytosol] + HCO3- [cytosol] + prostaglandin D2 [extracellular] <=> glutathionyl-leukotriene C4 [extracellular] + HCO3- [extracellular] + prostaglandin D2 [cytosol]
   Genes: SLCO1B1
   Evidence: PMID 14579113, 11076396

170. HMR_6187
   glutathionyl-leukotriene C4 [cytosol] + HCO3- [cytosol] + prostaglandin D3 [extracellular] <=> glutathionyl-leukotriene C4 [extracellular] + HCO3- [extracellular] + prostaglandin D3 [cytosol]
   Genes: SLCO1B1
   Evidence: PMID 14579113, 11076396

171. HMR_6190
   glutathionyl-leukotriene C4 [cytosol] + HCO3- [cytosol] + prostaglandin E1 [extracellular] <=> glutathionyl-leukotriene C4 [extracellular] + HCO3- [extracellular] + prostaglandin E1 [cytosol]
   Genes: SLCO1B1
   Evidence: PMID 14579113, 11076396

172. HMR_6193
   glutathionyl-leukotriene C4 [cytosol] + HCO3- [cytosol] + prostaglandin E3 [extracellular] <=> glutathionyl-leukotriene C4 [extracellular] + HCO3- [extracellular] + prostaglandin E3 [cytosol]
   Genes: SLCO1B1
   Evidence: PMID 14579113, 11076396

173. HMR_6196
   glutathionyl-leukotriene C4 [cytosol] + HCO3- [cytosol] + prostaglandin F1alpha [extracellular] <=> glutathionyl-leukotriene C4 [extracellular] + HCO3- [extracellular] + prostaglandin F1alpha [cytosol]
   Genes: SLCO1B1
   Evidence: PMID 14579113, 11076396

174. HMR_6199
   glutathionyl-leukotriene C4 [cytosol] + HCO3- [cytosol] + prostaglandin F2alpha [extracellular] <=> glutathionyl-leukotriene C4 [extracellular] + HCO3- [extracellular] + prostaglandin F2alpha [cytosol]
   Genes: SLCO1B1
   Evidence: PMID 14579113, 11076396

175. HMR_6202
   glutathionyl-leukotriene C4 [cytosol] + HCO3- [cytosol] + prostaglandin F2beta [extracellular] <=> glutathionyl-leukotriene C4 [extracellular] + HCO3- [extracellular] + prostaglandin F2beta [cytosol]
   Genes: SLCO1B1
   Evidence: PMID 14579113, 11076396

176. HMR_6205
   glutathionyl-leukotriene C4 [cytosol] + HCO3- [cytosol] + prostaglandin G2 [extracellular] <=> glutathionyl-leukotriene C4 [extracellular] + HCO3- [extracellular] + prostaglandin G2 [cytosol]
   Genes: SLCO1B1
   Evidence: PMID 14579113, 11076396

177. HMR_6208
   glutathionyl-leukotriene C4 [cytosol] + HCO3- [cytosol] + prostaglandin H2 [extracellular] <=> glutathionyl-leukotriene C4 [extracellular] + HCO3- [extracellular] + prostaglandin H2 [cytosol]
   Genes: SLCO1B1
   Evidence: PMID 14579113, 11076396

178. HMR_6211
   glutathionyl-leukotriene C4 [cytosol] + HCO3- [cytosol] + prostaglandin I2 [extracellular] <=> glutathionyl-leukotriene C4 [extracellular] + HCO3- [extracellular] + prostaglandin I2 [cytosol]
   Genes: SLCO1B1
   Evidence: PMID 14579113, 11076396

179. HMR_6140
   HCO3- [cytosol] + LTD4 [extracellular] + S-glutathionyl-2-4-dinitrobenzene [cytosol] <=> HCO3- [extracellular] + LTD4 [cytosol] + S-glutathionyl-2-4-dinitrobenzene [extracellular]
   Genes: SLCO1B1
   Evidence: PMID 14579113, 11076396

180. HMR_6141
   HCO3- [cytosol] + LTD4 [extracellular] + S-glutathionyl-ethacrynic acid [cytosol] <=> HCO3- [extracellular] + LTD4 [cytosol] + S-glutathionyl-ethacrynic acid [extracellular]
   Genes: SLCO1B1
   Evidence: PMID 14579113, 11076396

181. HMR_6146
   HCO3- [cytosol] + S-glutathionyl-2-4-dinitrobenzene [cytosol] + thromboxane B2 [extracellular] <=> HCO3- [extracellular] + S-glutathionyl-2-4-dinitrobenzene [extracellular] + thromboxane B2 [cytosol]
   Genes: SLCO1B1
   Evidence: PMID 14579113, 11076396

182. HMR_6147
   HCO3- [cytosol] + S-glutathionyl-ethacrynic acid [cytosol] + thromboxane B2 [extracellular] <=> HCO3- [extracellular] + S-glutathionyl-ethacrynic acid [extracellular] + thromboxane B2 [cytosol]
   Genes: SLCO1B1
   Evidence: PMID 14579113, 11076396

183. HMR_6149
   HCO3- [cytosol] + leukotriene A4 [extracellular] + S-glutathionyl-2-4-dinitrobenzene [cytosol] <=> HCO3- [extracellular] + leukotriene A4 [cytosol] + S-glutathionyl-2-4-dinitrobenzene [extracellular]
   Genes: SLCO1B1
   Evidence: PMID 14579113, 11076396

184. HMR_6150
   HCO3- [cytosol] + leukotriene A4 [extracellular] + S-glutathionyl-ethacrynic acid [cytosol] <=> HCO3- [extracellular] + leukotriene A4 [cytosol] + S-glutathionyl-ethacrynic acid [extracellular]
   Genes: SLCO1B1
   Evidence: PMID 14579113, 11076396

185. HMR_6152
   HCO3- [cytosol] + leukotriene B4 [extracellular] + S-glutathionyl-2-4-dinitrobenzene [cytosol] <=> HCO3- [extracellular] + leukotriene B4 [cytosol] + S-glutathionyl-2-4-dinitrobenzene [extracellular]
   Genes: SLCO1B1
   Evidence: PMID 14579113, 11076396

186. HMR_6153
   HCO3- [cytosol] + leukotriene B4 [extracellular] + S-glutathionyl-ethacrynic acid [cytosol] <=> HCO3- [extracellular] + leukotriene B4 [cytosol] + S-glutathionyl-ethacrynic acid [extracellular]
   Genes: SLCO1B1
   Evidence: PMID 14579113, 11076396

187. HMR_6155
   HCO3- [cytosol] + leukotriene E4 [extracellular] + S-glutathionyl-2-4-dinitrobenzene [cytosol] <=> HCO3- [extracellular] + leukotriene E4 [cytosol] + S-glutathionyl-2-4-dinitrobenzene [extracellular]
   Genes: SLCO1B1
   Evidence: PMID 14579113, 11076396

188. HMR_6156
   HCO3- [cytosol] + leukotriene E4 [extracellular] + S-glutathionyl-ethacrynic acid [cytosol] <=> HCO3- [extracellular] + leukotriene E4 [cytosol] + S-glutathionyl-ethacrynic acid [extracellular]
   Genes: SLCO1B1
   Evidence: PMID 14579113, 11076396

189. HMR_6158
   HCO3- [cytosol] + leukotriene F4 [extracellular] + S-glutathionyl-2-4-dinitrobenzene [cytosol] <=> HCO3- [extracellular] + leukotriene F4 [cytosol] + S-glutathionyl-2-4-dinitrobenzene [extracellular]
   Genes: SLCO1B1
   Evidence: PMID 14579113, 11076396

190. HMR_6159
   HCO3- [cytosol] + leukotriene F4 [extracellular] + S-glutathionyl-ethacrynic acid [cytosol] <=> HCO3- [extracellular] + leukotriene F4 [cytosol] + S-glutathionyl-ethacrynic acid [extracellular]
   Genes: SLCO1B1
   Evidence: PMID 14579113, 11076396

191. HMR_6164
   HCO3- [cytosol] + prostaglandin A1 [extracellular] + S-glutathionyl-2-4-dinitrobenzene [cytosol] <=> HCO3- [extracellular] + prostaglandin A1 [cytosol] + S-glutathionyl-2-4-dinitrobenzene [extracellular]
   Genes: SLCO1B1
   Evidence: PMID 14579113, 11076396

192. HMR_6165
   HCO3- [cytosol] + prostaglandin A1 [extracellular] + S-glutathionyl-ethacrynic acid [cytosol] <=> HCO3- [extracellular] + prostaglandin A1 [cytosol] + S-glutathionyl-ethacrynic acid [extracellular]
   Genes: SLCO1B1
   Evidence: PMID 14579113, 11076396

193. HMR_6167
   HCO3- [cytosol] + prostaglandin A2 [extracellular] + S-glutathionyl-2-4-dinitrobenzene [cytosol] <=> HCO3- [extracellular] + prostaglandin A2 [cytosol] + S-glutathionyl-2-4-dinitrobenzene [extracellular]
   Genes: SLCO1B1
   Evidence: PMID 14579113, 11076396

194. HMR_6168
   HCO3- [cytosol] + prostaglandin A2 [extracellular] + S-glutathionyl-ethacrynic acid [cytosol] <=> HCO3- [extracellular] + prostaglandin A2 [cytosol] + S-glutathionyl-ethacrynic acid [extracellular]
   Genes: SLCO1B1
   Evidence: PMID 14579113, 11076396

195. HMR_6170
   HCO3- [cytosol] + prostaglandin B1 [extracellular] + S-glutathionyl-2-4-dinitrobenzene [cytosol] <=> HCO3- [extracellular] + prostaglandin B1 [cytosol] + S-glutathionyl-2-4-dinitrobenzene [extracellular]
   Genes: SLCO1B1
   Evidence: PMID 14579113, 11076396

196. HMR_6171
   HCO3- [cytosol] + prostaglandin B1 [extracellular] + S-glutathionyl-ethacrynic acid [cytosol] <=> HCO3- [extracellular] + prostaglandin B1 [cytosol] + S-glutathionyl-ethacrynic acid [extracellular]
   Genes: SLCO1B1
   Evidence: PMID 14579113, 11076396

197. HMR_6173
   HCO3- [cytosol] + prostaglandin B2 [extracellular] + S-glutathionyl-2-4-dinitrobenzene [cytosol] <=> HCO3- [extracellular] + prostaglandin B2 [cytosol] + S-glutathionyl-2-4-dinitrobenzene [extracellular]
   Genes: SLCO1B1
   Evidence: PMID 14579113, 11076396

198. HMR_6174
   HCO3- [cytosol] + prostaglandin B2 [extracellular] + S-glutathionyl-ethacrynic acid [cytosol] <=> HCO3- [extracellular] + prostaglandin B2 [cytosol] + S-glutathionyl-ethacrynic acid [extracellular]
   Genes: SLCO1B1
   Evidence: PMID 14579113, 11076396

199. HMR_6176
   HCO3- [cytosol] + prostaglandin C1 [extracellular] + S-glutathionyl-2-4-dinitrobenzene [cytosol] <=> HCO3- [extracellular] + prostaglandin C1 [cytosol] + S-glutathionyl-2-4-dinitrobenzene [extracellular]
   Genes: SLCO1B1
   Evidence: PMID 14579113, 11076396

200. HMR_6177
   HCO3- [cytosol] + prostaglandin C1 [extracellular] + S-glutathionyl-ethacrynic acid [cytosol] <=> HCO3- [extracellular] + prostaglandin C1 [cytosol] + S-glutathionyl-ethacrynic acid [extracellular]
   Genes: SLCO1B1
   Evidence: PMID 14579113, 11076396

201. HMR_6179
   HCO3- [cytosol] + prostaglandin C2 [extracellular] + S-glutathionyl-2-4-dinitrobenzene [cytosol] <=> HCO3- [extracellular] + prostaglandin C2 [cytosol] + S-glutathionyl-2-4-dinitrobenzene [extracellular]
   Genes: SLCO1B1
   Evidence: PMID 14579113, 11076396

202. HMR_6180
   HCO3- [cytosol] + prostaglandin C2 [extracellular] + S-glutathionyl-ethacrynic acid [cytosol] <=> HCO3- [extracellular] + prostaglandin C2 [cytosol] + S-glutathionyl-ethacrynic acid [extracellular]
   Genes: SLCO1B1
   Evidence: PMID 14579113, 11076396

203. HMR_6182
   HCO3- [cytosol] + prostaglandin D1 [extracellular] + S-glutathionyl-2-4-dinitrobenzene [cytosol] <=> HCO3- [extracellular] + prostaglandin D1 [cytosol] + S-glutathionyl-2-4-dinitrobenzene [extracellular]
   Genes: SLCO1B1
   Evidence: PMID 14579113, 11076396

204. HMR_6183
   HCO3- [cytosol] + prostaglandin D1 [extracellular] + S-glutathionyl-ethacrynic acid [cytosol] <=> HCO3- [extracellular] + prostaglandin D1 [cytosol] + S-glutathionyl-ethacrynic acid [extracellular]
   Genes: SLCO1B1
   Evidence: PMID 14579113, 11076396

205. HMR_6185
   HCO3- [cytosol] + prostaglandin D2 [extracellular] + S-glutathionyl-2-4-dinitrobenzene [cytosol] <=> HCO3- [extracellular] + prostaglandin D2 [cytosol] + S-glutathionyl-2-4-dinitrobenzene [extracellular]
   Genes: SLCO1B1
   Evidence: PMID 14579113, 11076396

206. HMR_6186
   HCO3- [cytosol] + prostaglandin D2 [extracellular] + S-glutathionyl-ethacrynic acid [cytosol] <=> HCO3- [extracellular] + prostaglandin D2 [cytosol] + S-glutathionyl-ethacrynic acid [extracellular]
   Genes: SLCO1B1
   Evidence: PMID 14579113, 11076396

207. HMR_6188
   HCO3- [cytosol] + prostaglandin D3 [extracellular] + S-glutathionyl-2-4-dinitrobenzene [cytosol] <=> HCO3- [extracellular] + prostaglandin D3 [cytosol] + S-glutathionyl-2-4-dinitrobenzene [extracellular]
   Genes: SLCO1B1
   Evidence: PMID 14579113, 11076396

208. HMR_6189
   HCO3- [cytosol] + prostaglandin D3 [extracellular] + S-glutathionyl-ethacrynic acid [cytosol] <=> HCO3- [extracellular] + prostaglandin D3 [cytosol] + S-glutathionyl-ethacrynic acid [extracellular]
   Genes: SLCO1B1
   Evidence: PMID 14579113, 11076396

209. HMR_6191
   HCO3- [cytosol] + prostaglandin E1 [extracellular] + S-glutathionyl-2-4-dinitrobenzene [cytosol] <=> HCO3- [extracellular] + prostaglandin E1 [cytosol] + S-glutathionyl-2-4-dinitrobenzene [extracellular]
   Genes: SLCO1B1
   Evidence: PMID 14579113, 11076396

210. HMR_6192
   HCO3- [cytosol] + prostaglandin E1 [extracellular] + S-glutathionyl-ethacrynic acid [cytosol] <=> HCO3- [extracellular] + prostaglandin E1 [cytosol] + S-glutathionyl-ethacrynic acid [extracellular]
   Genes: SLCO1B1
   Evidence: PMID 14579113, 11076396

211. HMR_6194
   HCO3- [cytosol] + prostaglandin E3 [extracellular] + S-glutathionyl-2-4-dinitrobenzene [cytosol] <=> HCO3- [extracellular] + prostaglandin E3 [cytosol] + S-glutathionyl-2-4-dinitrobenzene [extracellular]
   Genes: SLCO1B1
   Evidence: PMID 14579113, 11076396

212. HMR_6195
   HCO3- [cytosol] + prostaglandin E3 [extracellular] + S-glutathionyl-ethacrynic acid [cytosol] <=> HCO3- [extracellular] + prostaglandin E3 [cytosol] + S-glutathionyl-ethacrynic acid [extracellular]
   Genes: SLCO1B1
   Evidence: PMID 14579113, 11076396

213. HMR_6197
   HCO3- [cytosol] + prostaglandin F1alpha [extracellular] + S-glutathionyl-2-4-dinitrobenzene [cytosol] <=> HCO3- [extracellular] + prostaglandin F1alpha [cytosol] + S-glutathionyl-2-4-dinitrobenzene [extracellular]
   Genes: SLCO1B1
   Evidence: PMID 14579113, 11076396

214. HMR_6198
   HCO3- [cytosol] + prostaglandin F1alpha [extracellular] + S-glutathionyl-ethacrynic acid [cytosol] <=> HCO3- [extracellular] + prostaglandin F1alpha [cytosol] + S-glutathionyl-ethacrynic acid [extracellular]
   Genes: SLCO1B1
   Evidence: PMID 14579113, 11076396

215. HMR_6200
   HCO3- [cytosol] + prostaglandin F2alpha [extracellular] + S-glutathionyl-2-4-dinitrobenzene [cytosol] <=> HCO3- [extracellular] + prostaglandin F2alpha [cytosol] + S-glutathionyl-2-4-dinitrobenzene [extracellular]
   Genes: SLCO1B1
   Evidence: PMID 14579113, 11076396

216. HMR_6201
   HCO3- [cytosol] + prostaglandin F2alpha [extracellular] + S-glutathionyl-ethacrynic acid [cytosol] <=> HCO3- [extracellular] + prostaglandin F2alpha [cytosol] + S-glutathionyl-ethacrynic acid [extracellular]
   Genes: SLCO1B1
   Evidence: PMID 14579113, 11076396

217. HMR_6203
   HCO3- [cytosol] + prostaglandin F2beta [extracellular] + S-glutathionyl-2-4-dinitrobenzene [cytosol] <=> HCO3- [extracellular] + prostaglandin F2beta [cytosol] + S-glutathionyl-2-4-dinitrobenzene [extracellular]
   Genes: SLCO1B1
   Evidence: PMID 14579113, 11076396

218. HMR_6204
   HCO3- [cytosol] + prostaglandin F2beta [extracellular] + S-glutathionyl-ethacrynic acid [cytosol] <=> HCO3- [extracellular] + prostaglandin F2beta [cytosol] + S-glutathionyl-ethacrynic acid [extracellular]
   Genes: SLCO1B1
   Evidence: PMID 14579113, 11076396

219. HMR_6206
   HCO3- [cytosol] + prostaglandin G2 [extracellular] + S-glutathionyl-2-4-dinitrobenzene [cytosol] <=> HCO3- [extracellular] + prostaglandin G2 [cytosol] + S-glutathionyl-2-4-dinitrobenzene [extracellular]
   Genes: SLCO1B1
   Evidence: PMID 14579113, 11076396

220. HMR_6207
   HCO3- [cytosol] + prostaglandin G2 [extracellular] + S-glutathionyl-ethacrynic acid [cytosol] <=> HCO3- [extracellular] + prostaglandin G2 [cytosol] + S-glutathionyl-ethacrynic acid [extracellular]
   Genes: SLCO1B1
   Evidence: PMID 14579113, 11076396

221. HMR_6209
   HCO3- [cytosol] + prostaglandin H2 [extracellular] + S-glutathionyl-2-4-dinitrobenzene [cytosol] <=> HCO3- [extracellular] + prostaglandin H2 [cytosol] + S-glutathionyl-2-4-dinitrobenzene [extracellular]
   Genes: SLCO1B1
   Evidence: PMID 14579113, 11076396

222. HMR_6210
   HCO3- [cytosol] + prostaglandin H2 [extracellular] + S-glutathionyl-ethacrynic acid [cytosol] <=> HCO3- [extracellular] + prostaglandin H2 [cytosol] + S-glutathionyl-ethacrynic acid [extracellular]
   Genes: SLCO1B1
   Evidence: PMID 14579113, 11076396

223. HMR_6212
   HCO3- [cytosol] + prostaglandin I2 [extracellular] + S-glutathionyl-2-4-dinitrobenzene [cytosol] <=> HCO3- [extracellular] + prostaglandin I2 [cytosol] + S-glutathionyl-2-4-dinitrobenzene [extracellular]
   Genes: SLCO1B1
   Evidence: PMID 14579113, 11076396

224. HMR_6213
   HCO3- [cytosol] + prostaglandin I2 [extracellular] + S-glutathionyl-ethacrynic acid [cytosol] <=> HCO3- [extracellular] + prostaglandin I2 [cytosol] + S-glutathionyl-ethacrynic acid [extracellular]
   Genes: SLCO1B1
   Evidence: PMID 14579113, 11076396

225. HMR_6221
   GSH [cytosol] + HCO3- [cytosol] + leukotriene A4 [extracellular] <=> GSH [extracellular] + HCO3- [extracellular] + leukotriene A4 [cytosol]
   Genes: SLCO2A1
   Evidence: PMID 11076394, 11076396, 14579113

226. HMR_6222
   GSH [cytosol] + HCO3- [cytosol] + leukotriene B4 [extracellular] <=> GSH [extracellular] + HCO3- [extracellular] + leukotriene B4 [cytosol]
   Genes: SLCO2A1
   Evidence: PMID 11076394, 11076396, 14579113

227. HMR_6223
   GSH [cytosol] + HCO3- [cytosol] + leukotriene F4 [extracellular] <=> GSH [extracellular] + HCO3- [extracellular] + leukotriene F4 [cytosol]
   Genes: SLCO2A1
   Evidence: PMID 11076394, 11076396, 14579113

228. HMR_6224
   GSH [cytosol] + HCO3- [cytosol] + prostaglandin A1 [extracellular] <=> GSH [extracellular] + HCO3- [extracellular] + prostaglandin A1 [cytosol]
   Genes: SLCO2A1
   Evidence: PMID 11076394, 11076396, 14579113

229. HMR_6225
   GSH [cytosol] + HCO3- [cytosol] + prostaglandin A2 [extracellular] <=> GSH [extracellular] + HCO3- [extracellular] + prostaglandin A2 [cytosol]
   Genes: SLCO2A1
   Evidence: PMID 11076394, 11076396, 14579113

230. HMR_6226
   GSH [cytosol] + HCO3- [cytosol] + prostaglandin B1 [extracellular] <=> GSH [extracellular] + HCO3- [extracellular] + prostaglandin B1 [cytosol]
   Genes: SLCO2A1
   Evidence: PMID 11076394, 11076396, 14579113

231. HMR_6227
   GSH [cytosol] + HCO3- [cytosol] + prostaglandin B2 [extracellular] <=> GSH [extracellular] + HCO3- [extracellular] + prostaglandin B2 [cytosol]
   Genes: SLCO2A1
   Evidence: PMID 11076394, 11076396, 14579113

232. HMR_6228
   GSH [cytosol] + HCO3- [cytosol] + prostaglandin C1 [extracellular] <=> GSH [extracellular] + HCO3- [extracellular] + prostaglandin C1 [cytosol]
   Genes: SLCO2A1
   Evidence: PMID 11076394, 11076396, 14579113

233. HMR_6229
   GSH [cytosol] + HCO3- [cytosol] + prostaglandin C2 [extracellular] <=> GSH [extracellular] + HCO3- [extracellular] + prostaglandin C2 [cytosol]
   Genes: SLCO2A1
   Evidence: PMID 11076394, 11076396, 14579113

234. HMR_6230
   GSH [cytosol] + HCO3- [cytosol] + prostaglandin D1 [extracellular] <=> GSH [extracellular] + HCO3- [extracellular] + prostaglandin D1 [cytosol]
   Genes: SLCO2A1
   Evidence: PMID 11076394, 11076396, 14579113

235. HMR_6231
   GSH [cytosol] + HCO3- [cytosol] + prostaglandin D2 [extracellular] <=> GSH [extracellular] + HCO3- [extracellular] + prostaglandin D2 [cytosol]
   Genes: SLCO2A1
   Evidence: PMID 11076394, 11076396, 14579113

236. HMR_6232
   GSH [cytosol] + HCO3- [cytosol] + prostaglandin D3 [extracellular] <=> GSH [extracellular] + HCO3- [extracellular] + prostaglandin D3 [cytosol]
   Genes: SLCO2A1
   Evidence: PMID 11076394, 11076396, 14579113

237. HMR_6233
   GSH [cytosol] + HCO3- [cytosol] + prostaglandin E1 [extracellular] <=> GSH [extracellular] + HCO3- [extracellular] + prostaglandin E1 [cytosol]
   Genes: SLCO2A1
   Evidence: PMID 11076394, 11076396, 14579113

238. HMR_6234
   GSH [cytosol] + HCO3- [cytosol] + prostaglandin E3 [extracellular] <=> GSH [extracellular] + HCO3- [extracellular] + prostaglandin E3 [cytosol]
   Genes: SLCO2A1
   Evidence: PMID 11076394, 11076396, 14579113

239. HMR_6235
   GSH [cytosol] + HCO3- [cytosol] + prostaglandin F1alpha [extracellular] <=> GSH [extracellular] + HCO3- [extracellular] + prostaglandin F1alpha [cytosol]
   Genes: SLCO2A1
   Evidence: PMID 11076394, 11076396, 14579113

240. HMR_6236
   GSH [cytosol] + HCO3- [cytosol] + prostaglandin F2alpha [extracellular] <=> GSH [extracellular] + HCO3- [extracellular] + prostaglandin F2alpha [cytosol]
   Genes: SLCO2A1
   Evidence: PMID 11076394, 11076396, 14579113

241. HMR_6237
   GSH [cytosol] + HCO3- [cytosol] + prostaglandin F2beta [extracellular] <=> GSH [extracellular] + HCO3- [extracellular] + prostaglandin F2beta [cytosol]
   Genes: SLCO2A1
   Evidence: PMID 11076394, 11076396, 14579113

242. HMR_6238
   GSH [cytosol] + HCO3- [cytosol] + prostaglandin G2 [extracellular] <=> GSH [extracellular] + HCO3- [extracellular] + prostaglandin G2 [cytosol]
   Genes: SLCO2A1
   Evidence: PMID 11076394, 11076396, 14579113

243. HMR_6239
   GSH [cytosol] + HCO3- [cytosol] + prostaglandin H2 [extracellular] <=> GSH [extracellular] + HCO3- [extracellular] + prostaglandin H2 [cytosol]
   Genes: SLCO2A1
   Evidence: PMID 11076394, 11076396, 14579113

244. HMR_6240
   GSH [cytosol] + HCO3- [cytosol] + prostaglandin I2 [extracellular] <=> GSH [extracellular] + HCO3- [extracellular] + prostaglandin I2 [cytosol]
   Genes: SLCO2A1
   Evidence: PMID 11076394, 11076396, 14579113

245. Resistance-Nodulation-Cell Division (Rnd) Tcdb:2.A.60.1.2
   GSH [cytosol] + HCO3- [cytosol] + 10-HETE [extracellular] <=> 10-HETE [cytosol] + GSH [extracellular] + HCO3- [extracellular]
   Genes: SLCO2A1
   Evidence: PMID 11076394, 11076396, 14579113

246. Organic Anion Transporter 5 Utilized Transport
   10-HETE [extracellular] <=> 10-HETE [cytosol]
   Genes: SLC22A10
   Evidence: PMID 11023036, 12739169, 12856180, 12883891, 1554704, 18021224, 4553030, 793184, 8725559, 8781017

247. Bicarbonate Transport (HCl/ (Hcl/NaHCO3 Exchange)
   chloride [cytosol] + H+ [cytosol] + HCO3- [extracellular] + Na+ [extracellular] <=> chloride [extracellular] + H+ [extracellular] + HCO3- [cytosol] + Na+ [cytosol]
   Genes: SLC4A8 or SLC4A10
   Evidence: PMID 14722772

248. HMR_4956
   2 chloride [extracellular] + K+ [extracellular] + Na+ [extracellular] => 2 chloride [cytosol] + K+ [cytosol] + Na+ [cytosol]
   Genes: SLC12A2 or SLC12A1
   Evidence: PMID 12739168, 8640224

249. HMR_5990
   chloride [cytosol] + K+ [cytosol] => chloride [extracellular] + K+ [extracellular]
   Genes: SLC12A7 or SLC12A4 or SLC12A5 or SLC12A6
   Evidence: PMID 12739168, 8663127

250. HMR_5454
   chloride [extracellular] + 2 Na+ [extracellular] + taurine [extracellular] => chloride [cytosol] + 2 Na+ [cytosol] + taurine [cytosol]
   Genes: SLC6A6
   Evidence: PMID 12719981

251. Betaine Transport by Bgt
   betaine [extracellular] + chloride [extracellular] + Na+ [extracellular] <=> betaine [cytosol] + chloride [cytosol] + Na+ [cytosol]
   Genes: SLC6A12

252. GABA Transport by Bgt
   4-aminobutyrate [extracellular] + chloride [extracellular] + Na+ [extracellular] <=> 4-aminobutyrate [cytosol] + chloride [cytosol] + Na+ [cytosol]
   Genes: SLC6A12

253. HMR_7738
   3 4-aminobutyrate [cytosol] + ATP [cytosol] + H2O [cytosol] => 3 4-aminobutyrate [extracellular] + ADP [cytosol] + Pi [cytosol]
   Genes: SLC32A1

254. HMR_4691
   4-aminobutyrate [extracellular] + 2 Na+ [extracellular] => 4-aminobutyrate [cytosol] + 2 Na+ [cytosol]
   Genes: SLC6A13 or SLC6A12 or SLC6A11 or SLC6A1

255. HMR_4692
   4-aminobutyrate [cytosol] <=> 4-aminobutyrate [mitochondria]

256. GABA Secretion via Secretory Vesicle (ATP Driven)
   4-aminobutyrate [cytosol] + ATP [cytosol] + H2O [cytosol] => 4-aminobutyrate [extracellular] + ADP [cytosol] + H+ [cytosol] + Pi [cytosol]
   Genes: SLC32A1
   Evidence: PMID 12750892, 15383652

257. HMR_8354
   4-aminobutyrate [extracellular] + H+ [extracellular] => 4-aminobutyrate [cytosol] + H+ [cytosol]
   Genes: SLC36A1

258. HMR 9604
   4-aminobutyrate [extracellular] + 2 chloride [extracellular] + 3 Na+ [extracellular] => 4-aminobutyrate [cytosol] + 2 chloride [cytosol] + 3 Na+ [cytosol]
   Genes: SLC6A12

259. 2-Methylbutyrylglycine Transport, Extracellular
   chloride [cytosol] + 3 Na+ [cytosol] + 2-methylbutyrylglycine [cytosol] <=> chloride [extracellular] + 3 Na+ [extracellular] + 2-methylbutyrylglycine [extracellular]
   Genes: SLC6A5
   Evidence: PMID 16899062, 2345678, 15817498, 12719981

260. HMR_5455
   chloride [extracellular] + glycine [extracellular] + 2 Na+ [extracellular] => chloride [cytosol] + glycine [cytosol] + 2 Na+ [cytosol]
   Genes: SLC6A9 or SLC6A14
   Evidence: PMID 12719981

261. 3-Methyl-Crotonyl-Glycine Transport, Extracellular
   chloride [cytosol] + 3 Na+ [cytosol] + 3-methylcrotonoylglycine [cytosol] <=> chloride [extracellular] + 3 Na+ [extracellular] + 3-methylcrotonoylglycine [extracellular]
   Genes: SLC6A5
   Evidence: PMID 20649585, 12719981

262. HMR_5457
   chloride [extracellular] + glycine [extracellular] + 3 Na+ [extracellular] => chloride [cytosol] + glycine [cytosol] + 3 Na+ [cytosol]
   Genes: SLC6A5

263. Isovalerylglycine Transport, Extracellular
   chloride [cytosol] + 3 Na+ [cytosol] + isovalerylglycine [cytosol] <=> chloride [extracellular] + 3 Na+ [extracellular] + isovalerylglycine [extracellular]
   Genes: SLC6A5
   Evidence: PMID 20649585, 12719981

264. HMR_6058
   chloride [extracellular] => chloride [cytosol]
   Genes: SLC26A7 or SLC26A9
   Evidence: PMID 12811560

265. HMR_6524
   chloride [extracellular] + Na+ [extracellular] => chloride [cytosol] + Na+ [cytosol]
   Genes: SLC12A3

266. HMR_6525
   chloride [extracellular] + HCO3- [cytosol] => chloride [cytosol] + HCO3- [extracellular]
   Genes: SLC4A1 or CELSR3 or SLC26A4 or SLC26A3 or SLC4A9 or SLC4A3 or SLC4A2

267. Folate Transport by OATP
   folate [extracellular] + HCO3- [cytosol] <=> folate [cytosol] + HCO3- [extracellular]
   Genes: SLCO1A2 or SLCO1B1

268. HMR_7684
   folate [cytosol] + hydroxide [extracellular] <=> folate [extracellular] + hydroxide [cytosol]
   Genes: SLC19A1
   Evidence: PMID 9602167

269. HMR_5007
   folate [extracellular] => folate [cytosol]
   Genes: FOLR1 or FOLR3 or FOLR2
   Evidence: PMID 14739191, 14977409, 14998787, 16109384, 16171773, 16750224

270. HMR_5006
   folate [cytosol] => folate [mitochondria]
   Evidence: PMID 14739191, 14977409, 14998787, 16109384, 16171773, 16750224

271. Folate Transport via Anion Antiport, EC 3.1.3.11
   folate [extracellular] + H2O [cytosol] <=> folate [cytosol] + H2O [extracellular]
   Genes: SLC19A1
   Evidence: PMID 11375437, 14770311

272. Folate Transport by ABCa11
   ATP [cytosol] + folate [cytosol] + H2O [cytosol] => ADP [cytosol] + folate [extracellular] + H+ [cytosol] + Pi [cytosol]
   Genes: ABCB4 or ABCC2 or ABCC1 or ABCC5 or ABCG2 or ABCC11 or ABCC4

273. Transport of Folate
   folate [extracellular] + H+ [extracellular] => folate [cytosol] + H+ [cytosol]
   Genes: SLC46A1
   Evidence: PMID 19762432

274. Folate Transport by Oat1
   AKG [cytosol] + folate [extracellular] + Na+ [extracellular] <=> AKG [extracellular] + folate [cytosol] + Na+ [cytosol]
   Genes: SLC22A6

275. HMR_4933
   AKG [extracellular] + Na+ [extracellular] => AKG [cytosol] + Na+ [cytosol]
   Genes: SLC25A19
   Evidence: PMID 11287335, 11327718

276. HMR_6014
   AKG [cytosol] + pyruvate [extracellular] <=> AKG [extracellular] + pyruvate [cytosol]
   Genes: SLC16A8 or SLC16A6 or SLC16A7 or SLC16A3 or SLC16A1 or SLC16A4 or SLC16A5
   Evidence: PMID 12739169

277. HMR_5992
   AKG [extracellular] + 3 Na+ [extracellular] => AKG [cytosol] + 3 Na+ [cytosol]
   Genes: SLC13A3
   Evidence: PMID 12739168, 12915942

278. HMR_6022
   acetate [extracellular] + AKG [cytosol] <=> acetate [cytosol] + AKG [extracellular]
   Genes: SLC16A8 or SLC16A6 or SLC16A7 or SLC16A3 or SLC16A1 or SLC16A4 or SLC16A5
   Evidence: PMID 12739169

279. HMR_6001
   acetate [cytosol] + acetoacetate [extracellular] <=> acetate [extracellular] + acetoacetate [cytosol]
   Genes: SLC16A8 or SLC16A6 or SLC16A7 or SLC16A3 or SLC16A1 or SLC16A4 or SLC16A5
   Evidence: PMID 12739169

280. HMR_4935
   acetate [extracellular] + H+ [extracellular] => acetate [cytosol] + H+ [cytosol]
   Genes: SLC16A8 or SLC16A6 or SLC16A7 or SLC16A3 or SLC16A1 or SLC16A4 or SLC16A5
   Evidence: PMID 12107270, 12739169, 12829793, 17173541, 17245649, 18305372, 18375207, 8476015, 8557697, 9651205, 9786900

281. HMR_6008
   2-hydroxybutyrate [cytosol] + acetate [extracellular] <=> 2-hydroxybutyrate [extracellular] + acetate [cytosol]
   Genes: SLC16A8 or SLC16A6 or SLC16A7 or SLC16A3 or SLC16A1 or SLC16A4 or SLC16A5
   Evidence: PMID 12739169

282. HMR_6006
   2-hydroxybutyrate [cytosol] + acetoacetate [extracellular] <=> 2-hydroxybutyrate [extracellular] + acetoacetate [cytosol]
   Genes: SLC16A8 or SLC16A6 or SLC16A7 or SLC16A3 or SLC16A1 or SLC16A4 or SLC16A5
   Evidence: PMID 12739169

283. HMR_6007
   2-hydroxybutyrate [cytosol] + pyruvate [extracellular] <=> 2-hydroxybutyrate [extracellular] + pyruvate [cytosol]
   Genes: SLC16A8 or SLC16A6 or SLC16A7 or SLC16A3 or SLC16A1 or SLC16A4 or SLC16A5
   Evidence: PMID 12739169

284. HMR_6009
   2-hydroxybutyrate [cytosol] + formate [extracellular] <=> 2-hydroxybutyrate [extracellular] + formate [cytosol]
   Genes: SLC16A8 or SLC16A6 or SLC16A7 or SLC16A3 or SLC16A1 or SLC16A4 or SLC16A5
   Evidence: PMID 12739169

285. HMR_6010
   2-hydroxybutyrate [cytosol] + propanoate [extracellular] <=> 2-hydroxybutyrate [extracellular] + propanoate [cytosol]
   Genes: SLC16A8 or SLC16A6 or SLC16A7 or SLC16A3 or SLC16A1 or SLC16A4 or SLC16A5
   Evidence: PMID 12739169

286. HMR_6011
   2-hydroxybutyrate [cytosol] + L-lactate [extracellular] <=> 2-hydroxybutyrate [extracellular] + L-lactate [cytosol]
   Genes: SLC16A8 or SLC16A6 or SLC16A7 or SLC16A3 or SLC16A1 or SLC16A4 or SLC16A5
   Evidence: PMID 12739169

287. HMR_6012
   2-hydroxybutyrate [cytosol] + butyrate [extracellular] <=> 2-hydroxybutyrate [extracellular] + butyrate [cytosol]
   Genes: SLC16A8 or SLC16A6 or SLC16A7 or SLC16A3 or SLC16A1 or SLC16A4 or SLC16A5
   Evidence: PMID 12739169

288. HMR_6013
   2-hydroxybutyrate [cytosol] + retinoate [extracellular] <=> 2-hydroxybutyrate [extracellular] + retinoate [cytosol]
   Genes: SLC16A8 or SLC16A6 or SLC16A7 or SLC16A3 or SLC16A1 or SLC16A4 or SLC16A5
   Evidence: PMID 12739169

289. HMR_6030
   2-hydroxybutyrate [cytosol] + AKG [extracellular] <=> 2-hydroxybutyrate [extracellular] + AKG [cytosol]
   Genes: SLC16A8 or SLC16A6 or SLC16A7 or SLC16A3 or SLC16A1 or SLC16A4 or SLC16A5
   Evidence: PMID 12739169

290. HMR_6054
   (R)-3-hydroxybutanoate [cytosol] + 2-hydroxybutyrate [extracellular] <=> (R)-3-hydroxybutanoate [extracellular] + 2-hydroxybutyrate [cytosol]
   Genes: SLC16A8 or SLC16A6 or SLC16A7 or SLC16A3 or SLC16A1 or SLC16A4 or SLC16A5
   Evidence: PMID 12739169

291. HMR_5018
   (R)-3-hydroxybutanoate [extracellular] + H+ [extracellular] => (R)-3-hydroxybutanoate [cytosol] + H+ [cytosol]
   Genes: SLC16A8 or SLC16A6 or SLC16A7 or SLC16A3 or SLC16A1 or SLC16A4 or SLC16A5
   Evidence: PMID 12739169, 18305372

292. HMR_6021
   (R)-3-hydroxybutanoate [cytosol] + pyruvate [extracellular] <=> (R)-3-hydroxybutanoate [extracellular] + pyruvate [cytosol]
   Genes: SLC16A8 or SLC16A6 or SLC16A7 or SLC16A3 or SLC16A1 or SLC16A4 or SLC16A5
   Evidence: PMID 12739169

293. HMR_6029
   (R)-3-hydroxybutanoate [cytosol] + AKG [extracellular] <=> (R)-3-hydroxybutanoate [extracellular] + AKG [cytosol]
   Genes: SLC16A8 or SLC16A6 or SLC16A7 or SLC16A3 or SLC16A1 or SLC16A4 or SLC16A5
   Evidence: PMID 12739169

294. HMR_6036
   (R)-3-hydroxybutanoate [cytosol] + acetate [extracellular] <=> (R)-3-hydroxybutanoate [extracellular] + acetate [cytosol]
   Genes: SLC16A8 or SLC16A6 or SLC16A7 or SLC16A3 or SLC16A1 or SLC16A4 or SLC16A5
   Evidence: PMID 12739169

295. HMR_6041
   (R)-3-hydroxybutanoate [cytosol] + formate [extracellular] <=> (R)-3-hydroxybutanoate [extracellular] + formate [cytosol]
   Genes: SLC16A8 or SLC16A6 or SLC16A7 or SLC16A3 or SLC16A1 or SLC16A4 or SLC16A5
   Evidence: PMID 12739169

296. HMR_6045
   (R)-3-hydroxybutanoate [cytosol] + propanoate [extracellular] <=> (R)-3-hydroxybutanoate [extracellular] + propanoate [cytosol]
   Genes: SLC16A8 or SLC16A6 or SLC16A7 or SLC16A3 or SLC16A1 or SLC16A4 or SLC16A5
   Evidence: PMID 12739169

297. HMR_6047
   (R)-3-hydroxybutanoate [cytosol] + acetoacetate [extracellular] <=> (R)-3-hydroxybutanoate [extracellular] + acetoacetate [cytosol]
   Genes: SLC16A8 or SLC16A6 or SLC16A7 or SLC16A3 or SLC16A1 or SLC16A4 or SLC16A5
   Evidence: PMID 12739169

298. HMR_6050
   (R)-3-hydroxybutanoate [cytosol] + L-lactate [extracellular] <=> (R)-3-hydroxybutanoate [extracellular] + L-lactate [cytosol]
   Genes: SLC16A8 or SLC16A6 or SLC16A7 or SLC16A3 or SLC16A1 or SLC16A4 or SLC16A5
   Evidence: PMID 12739169

Subsystem: Transport reactions